# De Novo Triacylglycerol Biosynthesis TG(a-25:0/a-13:0/a-21:0) (SMP0039128, PW040032)

Organism: Homo sapiens
Category: Metabolic

## Description
A triglyceride (TG, triacylglycerol, TAG, or triacylglyceride) is an ester derived from glycerol and three fatty acids. Triglycerides are the main constituents of body fat in humans and other animals, as well as vegetable fat. They are also present in the blood to enable the bidirectional transference of adipose fat and blood glucose from the liver, and are a major component of human skin oils. (Wikipedia) De novo biosynthesis of triglycerides is also known as the phosphatidic acid pathway, and it is mainly associated with the liver and adipose tissue. All membrane-localized enzymes are coloured dark green in the image. First, dihydroxyacetone phosphate (or glycerone phosphate) from glycolysis is used by the cytosolic enzyme glycerol-3-phosphate dehydrogenase [NAD(+)] to synthesize sn-glycerol 3-phosphate. Second, the mitochondrial outer membrane enzyme glycerol-3-phosphate acyltransferase esterifies an acyl-group to the sn-1 position of sn-glycerol 3-phosphate to form 1-acyl-sn-glycerol 3-phosphate (lysophosphatidic acid or LPA). The next three steps are localized to the endoplasmic reticulum membrane. The enzyme 1-acyl-sn-glycerol-3-phosphate acyltransferase converts LPA into phosphatidic acid (1,2-diacyl-sn-glycerol 3-phosphate) by esterifying an acyl-group to the sn-2 position of the glycerol backbone. Next, magnesium-dependent phosphatidate phosphatase catalyzes the conversion of phosphatidic acid into diacylglycerol. Last, the enzyme diacylglycerol O-acyltransferase synthesizes triacylglycerol from diacylglycerol and a fatty acyl-CoA.

## Proteins
Glycerol-3-phosphate acyltransferase 1, mitochondrial (GPAM, Q9HCL2); Glycerol-3-phosphate dehydrogenase [NAD(+)], cytoplasmic (GPD1, P21695); 1-acyl-sn-glycerol-3-phosphate acyltransferase alpha (AGPAT1, Q99943); Diacylglycerol O-acyltransferase 1 (DGAT1, O75907); Phosphatidate phosphatase LPIN1 (LPIN1, Q14693)

## Metabolites
Anteisoheneicosanoyl-CoA; Anteisopentacosanoyl-CoA; Anteisotridecanoyl-CoA; Coenzyme A; DG(a-25:0/a-13:0/0:0); Dihydroxyacetone phosphate; Glycerol 3-phosphate; Hydrogen Ion; LPA(a-25:0/0:0); NAD; NADH; PA(a-25:0/a-13:0); Phosphate; TG(a-25:0/a-13:0/a-21:0); Water

## Reactions and transport
1. NADH + Dihydroxyacetone phosphate + Hydrogen Ion => NAD + Glycerol 3-phosphate; catalysed by Glycerol-3-phosphate dehydrogenase [NAD(+)], cytoplasmic (GPD1)
2. Anteisopentacosanoyl-CoA + Glycerol 3-phosphate => Coenzyme A + LPA(a-25:0/0:0); catalysed by Glycerol-3-phosphate acyltransferase 1, mitochondrial (GPAM)
3. LPA(a-25:0/0:0) + Anteisotridecanoyl-CoA => Coenzyme A + PA(a-25:0/a-13:0); catalysed by 1-acyl-sn-glycerol-3-phosphate acyltransferase alpha (AGPAT1)
4. PA(a-25:0/a-13:0) + Water => DG(a-25:0/a-13:0/0:0) + Phosphate; catalysed by Phosphatidate phosphatase LPIN1 (LPIN1)
5. Anteisoheneicosanoyl-CoA + DG(a-25:0/a-13:0/0:0) => Coenzyme A + TG(a-25:0/a-13:0/a-21:0); catalysed by Diacylglycerol O-acyltransferase 1 (DGAT1)

## Linked pathways
Glycolysis via Dihydroxyacetone phosphate

## References
PMID 18238778, PMID 21873652, PMID 16214399, PMID 8944226, PMID 24549054, PMID 7772607, PMID 14702039, PMID 17974005